model_Lplantarum_diamond_fast_sampler (BioSystemsUM/merlinv4_paper): Streptomycin biosynthesis
Organism: Lactiplantibacillus plantarum WCFS1
7 reactions and 9 genes.

reaction | equation | compartment | EC | gene rule | PMID
ATP + D-Glucose <=> ADP + D-Glucose 6-phosphate | ATP + D-Glucose <-> D-Glucose 6-phosphate + ADP | inside | 2.7.1.2, 2.7.1.1 | lp_1573 | -
D-Glucose 1-phosphate <=> D-Glucose 6-phosphate | D-Glucose 1-phosphate <-> D-Glucose 6-phosphate | inside | 5.4.2.2, 5.4.2.5 | lp_0764 | -
myo-Inositol + NAD+ <=> 2,4,6/3,5-Pentahydroxycyclohexanone + NADH + H+ | myo-Inositol + NAD+ <-> H+ + 2,4,6/3,5-Pentahydroxycyclohexanone + NADH | inside | 1.1.1.18 | lp_3606 or lp_3608 or lp_3612 | -
dTDP-L-rhamnose + NADP+ <=> dTDP-4-dehydro-beta-L-rhamnose + NADPH + H+ | NADP+ + dTDP-L-rhamnose <-> H+ + NADPH + dTDP-4-dehydro-beta-L-rhamnose | inside | 1.1.1.133 | lp_1190 | -
dTDP-4-oxo-6-deoxy-D-glucose <=> dTDP-4-dehydro-beta-L-rhamnose | dTDP-4-oxo-6-deoxy-D-glucose <-> dTDP-4-dehydro-beta-L-rhamnose | inside | 5.1.3.13 | lp_1188 | -
dTTP + D-Glucose 1-phosphate <=> Diphosphate + dTDP-glucose | D-Glucose 1-phosphate + dTTP <-> Diphosphate + dTDP-glucose | inside | 2.7.7.24 | lp_1186 | -
dTDP-glucose <=> dTDP-4-oxo-6-deoxy-D-glucose + H2O | dTDP-glucose <-> H2O + dTDP-4-oxo-6-deoxy-D-glucose | inside | 4.2.1.46 | lp_1189 | -

Genes: lp_1573, lp_3606, lp_3608, lp_3612, lp_1189, lp_1190, lp_1188, lp_0764, lp_1186